Folate biosynthesis in Anaerolinea thermolimosa
Subsystem of 229919.9 (emmamglass/ProbioticsAndWomensHealth), a genome-scale metabolic model of Anaerolinea thermolimosa. It holds 14 reactions and 15 genes.
The model file names no subsystems; reactions are grouped by the subsystem or pathway that their identifiers have in BiGG, VMH, KEGG or MetaCyc, so a group may be only a fragment of its pathway.
Identifiers like cku:UL82_10590 are KEGG genes, often of other species, which seem to stand in for this genome's matching genes.

1. Molybdenum Cofactor Biosynthesis Protein 1 (rxn24829_c), EC 4.1.99.18
   H2O + GTP => 8-amino-2,12,12-trihydroxy-4,4a,5a,6,9,10,11,11a,12,12a-decahydro-[1,3,2]dioxaphosphinino[4',5':5,6]pyrano[3,2-g]pteridine 2-oxide + PPi + H+  (cytosol)
   Genes: cku:UL82_10590 or cbol:CGC65_20310 or mka:MK1540 or atm:ANT_19830 or pbf:CFX0092_A0166

2. Aminodeoxychorismate Synthase (rxn20499_c), EC 2.6.1.85
   Chorismate + L-Glutamine <=> ADC + L-Glutamate  (cytosol)
   Genes: rha:RHA1_ro06665

3. 7,8-dihydrofolate synthetase (rxn19488_c), EC 6.3.2.12, 6.3.2.17
   ATP + L-Glutamate + Dihydropteroate => Dihydrofolate + ADP + Phosphate + H+  (cytosol)
   Genes: atm:ANT_15320

4. Gtp 8,9-Hydrolase (rxn00302_c), EC 3.5.4.16
   H2O + GTP => Formamidopyrimidine nucleoside triphosphate + H+  (cytosol)
   Genes: ruk:A4V00_00365 or cag:Cagg_0017

5. Formamidopyrimidine Nucleoside Triphosphate Amidohydrolase (rxn03419_c), EC 3.5.4.16
   H2O + Formamidopyrimidine nucleoside triphosphate <=> 2,5-Diaminopyrimidine nucleoside triphosphate + Formate + H+  (cytosol)
   Genes: ruk:A4V00_00365 or cag:Cagg_0017

6. 2,5-Diaminopyrimidine Nucleoside Triphosphate Mutase (rxn03421_c), EC 3.5.4.16
   2,5-Diaminopyrimidine nucleoside triphosphate <=> 2,5-Diamino-6-(5'-triphosphoryl-3',4'-trihydroxy-2'-oxopentyl)- amino-4-oxopyrimidine  (cytosol)
   Genes: ruk:A4V00_00365 or cag:Cagg_0017

7. 2-Amino-4-Hydroxy-6-(Erythro-1,2,3-Trihydroxypropyl) Dihydropteridine Triphosphate Hydrolase (rxn03174_c), EC 3.5.4.16
   2,5-Diamino-6-(5'-triphosphoryl-3',4'-trihydroxy-2'-oxopentyl)- amino-4-oxopyrimidine => H2O + 7,8-Dihydroneopterin 3'-triphosphate  (cytosol)
   Genes: ruk:A4V00_00365 or cag:Cagg_0017

8. 2-Amino-4-Hydroxy-6-(Erythro-1,2,3-Trihydroxypropyl) Dihydropteridine Triphosphate Phosphohydrolase (Alkaline Optimum) (rxn03167_c), EC 3.1.3.1
   7,8-Dihydroneopterin 3'-triphosphate + 3 H2O => Dihydroneopterin + 3 Phosphate + 2 H+  (cytosol)
   Genes: llm:llmg_1854

9. Dihydroneopterin Aldolase (rxn30368_c), EC 4.1.2.25
   Dihydroneopterin <=> Glycolaldehyde + 6-hydroxymethyl dihydropterin  (cytosol)
   Genes: psub:Pelsub_P1948

10. 2-amino-4-hydroxy-6-hydroxymethyldihydropteridine diphosphokinase (rxn30396_c), EC 2.7.6.3
   6-hydroxymethyl dihydropterin + ATP <=> 2-Amino-4-hydroxy-6-hydroxymethyl-7-8-dihydropteridinediphosphate + AMP + 2 H+  (cytosol)
   Genes: psub:Pelsub_P0042 or psub:Pelsub_P1949

11. (2-amino-4-hydroxy-7,8-dihydropteridin-6-yl)methyl-diphosphate:4-aminobenzoate 2-amino-4-hydroxydihydropteridine-6-methenyltransferase (rxn30380_c), EC 2.5.1.15
   ABEE + 2-Amino-4-hydroxy-6-hydroxymethyl-7-8-dihydropteridinediphosphate => Dihydropteroate + PPi  (cytosol)
   Genes: psub:Pelsub_P0042

12. 2-Amino-4-hydroxy-6-hydroxymethyl-7,8-dihydropteridine:4- (rxn30369_c), EC 2.5.1.15
   ABEE + 6-hydroxymethyl dihydropterin <=> H2O + Dihydropteroate  (cytosol)
   Genes: psub:Pelsub_P0042

13. 2-Amino-4-Hydroxy-6-(Erythro-1,2,3-Trihydroxypropyl) Dihydropteridine Triphosphate Lyase (rxn02986_c), EC 4.2.3.12
   7,8-Dihydroneopterin 3'-triphosphate <=> Triphosphate + 6-Pyruvoyltetrahydropterin  (cytosol)
   Genes: tbh:Tbon_03575 or dti:Desti_2993

14. 7,8-Dihydroneopterin 3'-Triphosphate Acetaldehyde-Lyase (6-Carboxy-5,6,7,8-Tetrahydropterin And Triphosphate-Forming) (rxn16806_c), EC 4.1.2.50
   H2O + 7,8-Dihydroneopterin 3'-triphosphate <=> 2-amino-4-oxo-3,4,5,6,7,8-hexahydropteridine-6-carboxylate + H+ + Acetaldehyde + Triphosphate  (cytosol)
   Genes: tbh:Tbon_03575 or dti:Desti_2993